One subsystem of Path2Models BMID000000141356, a genome-scale metabolic model of Zymomonas mobilis subsp. pomaceae (strain ATCC 29192 / JCM 10191 / NBRC 13757 / NCIMB 11200 / NRRL B-4491): 1 reaction and 1 gene.
The model assigns no subsystems; reactions are grouped by the KEGG pathway of their KEGG reaction, so a group may be only a fragment of its pathway. Arrows are two-way because the pipeline did not curate directions.

1. (5-Glutamyl)-peptide:amino-acid 5-glutamyltransferase, EC 2.3.2.2
   H(+) + an L-amino acid + leukotriene C4 <=> 5-L-glutamyl amino acid + leukotriene D4  (intracellular)
   Genes: Zymop_1677

Subsystem: Arachidonic acid metabolism